One subsystem of 857099.9 (emmamglass/PATHGENN), a genome-scale metabolic model of Streptococcus mutans OMZ175: 7 reactions and 8 genes.
The model file names no subsystems; reactions are grouped by the subsystem or pathway that their identifiers have in BiGG, VMH, KEGG or MetaCyc, so a group may be only a fragment of its pathway.
Gene identifiers with a prefix, such as psed:DM292_00360, appear to be sequence matches in KEGG and can belong to other species.

- Bactoprenyl diphosphate + H2O => Undecaprenylphosphate + Phosphate + 2 H+ in the cytosol. Undecaprenyl-diphosphate phosphohydrolase (EC 3.6.1.27), encoded by psed:DM292_00360 or smj:SMULJ23_1724 or smut:SMUGS5_07690.
- UDPMurAc(oyl-L-Ala-D-gamma-Glu-L-Lys-D-Ala-D-Ala) + Undecaprenylphosphate <=> MurAc(oyl-L-Ala-D-gamma-Glu-L-Lys-D-Ala-D-Ala)-diphospho- undecaprenol + UMP in the cytosol. Udpmurac(Oyl-L-Ala-D-Gamma-Glu-L-Lys-D-Ala-D-Ala):Undecaprenyl-Phosphate Phospho-N-Acetylmuramoyl-Pentapeptide-Transferase (EC 2.7.8.13), encoded by smu:SMU_456.
- Undecaprenylphosphate + UDP-N-acetylmuramoyl-L-alanyl-D-glutamyl-6-carboxy-L-lysyl-D-alanyl- D-alanine <=> UMP + Undecaprenyl-diphospho-N-acetylmuramoyl-L-alanyl-D-glutamyl-meso-2-6-diaminopimeloyl-D-alanyl-D-alanine in the cytosol. Udp-N-Acetylmuramoyl-L-Alanyl-Gamma-D-Glutamyl-Meso-2,6-Diaminopimeloyl-D-Alanyl-D-Alanine:Undecaprenyl-Phosphate Phospho-N-Acetylmuramoyl-Pentapeptide-Transferase (EC 2.7.8.13), encoded by smu:SMU_456.
- Undecaprenyl-diphospho-N-acetylmuramoyl-L-alanyl-D-glutamyl-meso-2-6-diaminopimeloyl-D-alanyl-D-alanine + UDP-N-acetylglucosamine <=> Undecaprenyl-diphospho-N-acetylmuramoyl--N-acetylglucosamine-L-ala-D-glu-meso-2-6-diaminopimeloyl-D-ala-D-ala + UDP in the cytosol. Udp-N-Acetyl-D-Glucosamine:Undecaprenyl-Diphospho-N-Acetylmuramoyl-L-Alanyl-Gamma-D-Glutamyl-Meso-2,6-Diaminopimeloyl-D-Alanyl-D-Alanine 4-Beta-N-Acetylglucosaminlytransferase (EC 2.4.1.227), encoded by smu:SMU_549.
- MurAc(oyl-L-Ala-D-gamma-Glu-L-Lys-D-Ala-D-Ala)-diphospho- undecaprenol + UDP-N-acetylglucosamine <=> Undecaprenyl-diphospho-N-acetylmuramoyl-(N-acetylglucosamine)-L-alanyl-gamma-D-glutamyl-L-lysyl-D-alanyl-D-alanine + UDP in the cytosol. Udp-N-Acetyl-D-Glucosamine:N-Acetyl-Alpha-D-Muramyl(Oyl-L-Ala-Gamma-D-Glu-L-Lys-D-Ala-D-Ala)-Diphosphoundecaprenol 4-Beta-N-Acetylglucosaminlytransferase (EC 2.4.1.227), encoded by smu:SMU_549.
- ATP + L-Lysine + UDP-N-acetylmuramoyl-L-alanyl-D-glutamate => UDP-N-acetylmuramoyl-L-alanyl-D-glutamyl-L-lysine + ADP + Phosphate + H+ in the cytosol. Udp-N-Acetylmuramoyl-L-Alanyl-D-Glutamate:L-Lysine Gamma-Ligase (Adp-Forming) (EC 6.3.2.7), encoded by smj:SMULJ23_0456.
- UDP-N-acetylmuramoyl-L-alanyl-D-glutamyl-L-lysine + ATP + Ala-Ala <=> UDP-N-acetylmuramoyl-L-alanyl-D-glutamyl-L-lysyl-D-alanyl-D-alanine + ADP + Phosphate + H+ in the cytosol. Udp-N-Acetylmuramoyl-L-Alanyl-D-Glutamyl-L-Lysine:Alanyl-D-Alanine Ligase (Adp-Forming) (EC 6.3.2.10), encoded by slac:SKTS_14590 or smu:SMU_603.

Subsystem: Peptidoglycan biosynthesis